AGORA2 Bacteroides vulgatus ERR1022458: Terpenoid backbone biosynthesis
Organism: Bacteroides vulgatus ERR1022458
12 reactions and 8 genes.

- Glyceraldehyde 3-phosphate + proton + Pyruvate -> Carbon dioxide + 1-deoxy-D-xylulose 5-phosphate in the cytosol. 1-deoxy-D-xylulose 5-phosphate synthase (EC 4.1.3.37), encoded by ERR1022458.contigs.RAST.CDS.1930 or ERR1022458.contigs.RAST.CDS.2391. MetaNetX MNXR55306.
- 1-deoxy-D-xylulose 5-phosphate + proton + Nicotinamide adenine dinucleotide phosphate - reduced <-> 2-C-methyl-D-erythritol 4-phosphate + Nicotinamide adenine dinucleotide phosphate in the cytosol. 1-deoxy-D-xylulose reductoisomerase, reversible (EC 1.1.1.267), encoded by ERR1022458.contigs.RAST.CDS.623. MetaNetX MNXR1818.
- 2-C-methyl-D-erythritol 4-phosphate + CTP + proton -> 4-(cytidine 5-diphospho)-2-C-methyl-D-erythritol + Diphosphate in the cytosol. 2-C-methyl-D-erythritol 4-phosphate cytidylyltransferase (EC 2.7.7.60), encoded by ERR1022458.contigs.RAST.CDS.4215. MetaNetX MNXR69431.
- 4-(cytidine 5-diphospho)-2-C-methyl-D-erythritol + ATP -> 2-phospho-4-(cytidine 5-diphospho)-2-C-methyl-D-erythritol + ADP + proton in the cytosol. 4-(cytidine 5-diphospho)-2-C-methyl-D-erythritol kinase (EC 2.7.1.148), encoded by ERR1022458.contigs.RAST.CDS.2989. MetaNetX MNXR1102.
- 2-phospho-4-(cytidine 5-diphospho)-2-C-methyl-D-erythritol -> 2-C-methyl-D-erythritol 2,4-cyclodiphosphate + CMP in the cytosol. 2-C-methyl-D-erythritol 2,4-cyclodiphosphate synthase (EC 4.6.1.12), encoded by ERR1022458.contigs.RAST.CDS.636. MetaNetX MNXR3474.
- 2-C-methyl-D-erythritol 2,4-cyclodiphosphate + Nicotinamide adenine dinucleotide - reduced -> 1-hydroxy-2-methyl-2-(E)-butenyl 4-diphosphate + Water + Nicotinamide adenine dinucleotide in the cytosol. 2C-methyl-D-erythritol 2,4 cyclodiphosphate dehydratase (EC 1.17.7.1), encoded by ERR1022458.contigs.RAST.CDS.367. MetaNetX MNXR55700.
- 1-hydroxy-2-methyl-2-(E)-butenyl 4-diphosphate + proton + Nicotinamide adenine dinucleotide - reduced -> Dimethylallyl diphosphate + Water + Nicotinamide adenine dinucleotide in the cytosol. 1-hydroxy-2-methyl-2-(E)-butenyl 4-diphosphate reductase (dmpp) (EC 1.17.1.2), encoded by ERR1022458.contigs.RAST.CDS.994. MetaNetX MNXR68731.
- 1-hydroxy-2-methyl-2-(E)-butenyl 4-diphosphate + proton + Nicotinamide adenine dinucleotide phosphate - reduced <-> Dimethylallyl diphosphate + Water + Nicotinamide adenine dinucleotide phosphate in the cytosol. 4-hydroxy-3-methylbut-2-enyl diphosphate reductase (NADP), reversible (EC 1.17.1.2), encoded by ERR1022458.contigs.RAST.CDS.994. MetaNetX MNXR71767.
- 1-hydroxy-2-methyl-2-(E)-butenyl 4-diphosphate + proton + Nicotinamide adenine dinucleotide - reduced -> Water + Isopentenyl diphosphate + Nicotinamide adenine dinucleotide in the cytosol. 1-hydroxy-2-methyl-2-(E)-butenyl 4-diphosphate reductase (ipdp) (EC 1.17.1.2), encoded by ERR1022458.contigs.RAST.CDS.994. MetaNetX MNXR55660.
- all-trans-Heptaprenyl diphosphate + Isopentenyl diphosphate -> all-trans-Octaprenyl diphosphate + Diphosphate in the cytosol. all-trans-Heptaprenyltransferase (EC 2.5.1.90), no gene assigned. MetaNetX MNXR74518.
- Farnesyl diphosphate + 4 Isopentenyl diphosphate -> all-trans-Heptaprenyl diphosphate + 4 Diphosphate in the cytosol. prenyl transferase (EC 2.5.1.30), no gene assigned.
- 1-hydroxy-2-methyl-2-(E)-butenyl 4-diphosphate + proton + Nicotinamide adenine dinucleotide phosphate - reduced -> Water + Isopentenyl diphosphate + Nicotinamide adenine dinucleotide phosphate in the cytosol. isopentenyl-diphosphateNAD(P)+ oxidoreductase (EC 1.17.1.2), encoded by ERR1022458.contigs.RAST.CDS.994. MetaNetX MNXR57060.